One subsystem of 1196169.3 (emmamglass/PATHGENN), a genome-scale metabolic model of Listeria monocytogenes serotype 1/2a str. 10-0933: 10 reactions and 38 genes.
The model file names no subsystems; reactions are grouped by the subsystem or pathway that their identifiers have in BiGG, VMH, KEGG or MetaCyc, so a group may be only a fragment of its pathway.
The model names genes by KEGG entries, such as lmos:LMOSLCC7179_0178. These are probably homologs, not this organism's own genes.

1. Sucrose Alpha-Glucohydrolase, EC 3.2.1.10, 3.2.1.20, 3.2.1.26
   Sucrose + H2O <-> ALPHA-D-GLUCOSE + D-Fructose  (cytosol)
   Genes: lmos:LMOSLCC7179_0178 or lmt:LMRG_02748 or fln:FLA_4894 or saca:FFV09_16835 or cay:CEA_G2898 or hba:Hbal_2466

2. Protein-N(pai)-phosphohistidine:sugar N(pai)-phosphotransferase, EC 2.7.1.69
   beta-Lactose + Protein N-pros-phosphohistidine <-> Lactose-6-phosphate + Protein histidine  (cytosol)
   Genes: schr:DWB92_03165 or erm:EYR00_14535 or ssch:LH95_06740 or eat:EAT1b_1051 or csb:CLSA_c41100 or ssb:SSUBM407_0887 or lmoe:BN418_1054 or sff:FOB90_00990 or spat:A0O21_01305 or lct:BI355_1205 or ssv:SSU98_1049 or seri:SERIO_v1c00550 or sri:SELR_04240 or liv:LIV_0816 or eft:M395_00605 or ser:SERP1791

3. Protein-N(pai)-phosphohistidine:sugar N(pai)-phosphotransferase, EC 2.7.1.69
   Dulcose + Protein N-pros-phosphohistidine <-> Galactitol 1-phosphate + Protein histidine  (cytosol)
   Genes: lmo:lmo2096 or lmf:LMOf2365_0536 or lmo:lmo2098 or lmo:lmo0503 or lmo:lmo2665 or lmo:lmo0508 or lmo:lmo2097 or lmo:lmo2667 or lmo:lmo2666

4. Protein-N(Pai)-Phosphohistidine:D-Galactosamine N(Pai)-Phosphotransferase, EC 2.7.1.69
   D-Chondrosamine + Protein N-pros-phosphohistidine <-> D-Galactosamine 6-phosphate + Protein histidine  (cytosol)
   Genes: ppe:PEPE_0171

5. 4-epimerase, EC 5.1.3.2
   UDP-glucose <-> UDP-galactose  (cytosol)
   Genes: mcl:MCCL_0656 or nin:NADRNF5_2114 or lmo:lmo2477

6. CTP:D-Tagatose 6-phosphate 1-phosphotransferase, EC 2.7.1.11
   D-Tagatose 6-phosphate + CTP <-> H+ + CDP + D-Tagatose 1,6-biphosphate  (cytosol)
   Genes: lmo:lmo1571

7. D-Tagatose 1,6-Bisphosphate D-Glyceraldehyde-3-Phosphate-Lyase (Glycerone-Phosphate-Forming), EC 4.1.2.40
   D-Tagatose 1,6-biphosphate <-> Glycerone-phosphate + Glyceraldehyde3-phosphate  (cytosol)
   Genes: leo:AMK43_01060 or lmo:lmo0539

8. ITP:D-Tagatose 6-phosphate 1-phosphotransferase, EC 2.7.1.11
   ITP + D-Tagatose 6-phosphate <-> H+ + IDP + D-Tagatose 1,6-biphosphate  (cytosol)
   Genes: lmo:lmo1571

9. UTP:D-Tagatose 6-phosphate 1-phosphotransferase, EC 2.7.1.11
   UTP + D-Tagatose 6-phosphate <-> UDP + H+ + D-Tagatose 1,6-biphosphate  (cytosol)
   Genes: lmo:lmo1571

10. ATP:D-tagatose-6-phosphate 1-phosphotransferase, EC 2.7.1.11, 2.7.1.144, 2.7.1.56
   ATP + D-Tagatose 6-phosphate <-> ADP + H+ + D-Tagatose 1,6-biphosphate  (cytosol)
   Genes: lmo:lmo1571

Subsystem: Galactose metabolism